lipid IVA biosynthesis in an organism or community that the file does not name
Subsystem of Generated from BioCyc Pathway/Genome Database (SystemsBioinformatics/pub-data), a genome-scale metabolic model of an organism or community that the file does not name. It holds 6 reactions and 6 genes.
The model file names no subsystems; reactions are grouped by the subsystem or pathway that their identifiers have in BiGG, VMH, KEGG or MetaCyc, so a group may be only a fragment of its pathway.

reaction | equation | compartment | EC | gene rule | PMID
(R)-3-Hydroxytetradecanoly-[acyl-carrier-protein]:UDP-N-acetyl- | a (3R)-3-hydroxytetradecanoyl-[acp] + UDP-N-acetyl-alpha-D-glucosamine -> UDP-3-O-[(3R)-3-hydroxymyristoyl]-N-acetyl-alpha-D-glucosamine + a soluble [acyl-carrier protein] | CCO-CYTOSOL | 2.3.1.129 | BP1431 | -
UDP-3-O-acetylglucosamine deacetylase | UDP-3-O-[(3R)-3-hydroxymyristoyl]-N-acetyl-alpha-D-glucosamine + H2O -> UDP-3-O-(3-hydroxymyristoyl)-alpha-D-glucosamine + acetate | CCO-CYTOSOL | 3.5.1.108 | BP3017 | -
UDP-3-O-(3-hydroxymyristoyl)glucosamine acyltransferase | a (3R)-3-hydroxytetradecanoyl-[acp] + UDP-3-O-(3-hydroxymyristoyl)-alpha-D-glucosamine -> UDP-2-N,3-O-bis[(3R)-3-hydroxytetradecanoyl]-alpha-D-glucosamine + a soluble [acyl-carrier protein] + H+ | CCO-CYTOSOL | 2.3.1.191 | BP1429 | -
UDP-2,3-bis(3-hydroxytetradecanoyl)-beta-D-glucosamine:2,3-bis-(3- | lipid X + UDP-2-N,3-O-bis[(3R)-3-hydroxytetradecanoyl]-alpha-D-glucosamine -> lipid A disaccharide + UDP + H+ | CCO-CYTOSOL | 2.4.1.182 | BP1432 | -
ATP:2,3,2',3'-tetrakis(3-hydroxytetradecanoyl)-D-glucosaminyl-beta- | lipid A disaccharide + ATP -> lipid IVA + ADP + H+ | CCO-CYTOSOL | 2.7.1.130 | BP2766 | -
UDP-2,3-bis(3-hydroxytetradecanoyl)glucosamine diphosphatase | UDP-2-N,3-O-bis[(3R)-3-hydroxytetradecanoyl]-alpha-D-glucosamine + H2O -> lipid X + UMP + 2 H+ | CCO-CYTOSOL | 3.6.1.54 | BP1905 | -